Cell wall biosynthesis in Bacillus cereus VD184
Subsystem of AGORA2 Bacillus cereus VD184, a genome-scale metabolic model of Bacillus cereus VD184, version 2.01. It holds 80 reactions and 60 genes.

1. dTDP-4-amino-4,6-dideoxy-D-glucose ammonia-lyase(dTDP-3-oxo-4,6-dideoxy-D-glucose-forming) (ADDGAL)
   dTDP-4-amino-4,6-dideoxy-D-galactose <=> dTDP-3-oxo-4,6-dideoxy-D-glucose + Ammonium  (cytosol)
   Genes: WP_016121973.1 or IKC_RS04805

2. R07384 (CDPEAS)
   CMP + 2 H+ + Plasmenylethanolamine <=> 1-Alkenyl-2-acylglycerol + CDP-ethanolamine(1-)  (cytosol)
   Genes: WP_000893060.1 or IKC_RS20730

3. Plasmenylethanolamine ethanolamine phosphohydrolase (PLASMETHAPH)
   H2O + Plasmenylethanolamine <=> 1-Alkenyl-2-acylglycerol + O-phosphonatoethanaminium(1-)  (cytosol)
   Genes: WP_000730995.1

4. CDP-glycerol polyglycerophosphate glycerophosphotransferase (CDPGLYCGPT)
   N-Acetyl-beta-D-mannosaminyl-1,4-N-acetyl-D- glucosaminyldiphosphoundecaprenol + 45 CDPglycerol <=> 45 CMP + 45 H+ + Prenol-45n teichoic acid  (cytosol)

5. D-alanine-polyphosphoribitol ligase (ALAPGPL)
   45 D-alanine + 45 ATP + Prenol-45n teichoic acid => 45 AMP + 45 H2O + 45 Diphosphate + Prenol-45n teichoic acid-alanine substituted  (cytosol)
   Genes: (IKC_RS14395 or IKC_RS07300) and (IKC_RS07305 or WP_000807310.1) and IKC_RS07315 and IKC_RS07310

6. Teichoic acid D-alanine substituted export (TECAAE)
   Peptidoglycan polymer (n-1 subunits) + Prenol-45n teichoic acid-alanine substituted <=> glycerol teichoic acid (n=45), linked, D-ala substituted + Undecaprenyl phosphate  (cytosol)

7. UDP-N-acetylglucosamine:undecaprenylphosphate N-acetylglucosamine -1-phosphate transferase (ACGAMT), EC 2.7.8.33
   UDP-N-acetyl-alpha-D-glucosamine(2-) + Undecaprenyl phosphate => UMP + Undecaprenyl diphospho N-acetyl-glucosamine  (cytosol)
   Genes: IKC_RS28670

8. Minor teichoic acid synthesis (n=30) (TECA4S)
   H2O + 30 UDP-N-acetyl-D-galactosamine(2-) + 30 UDPglucose <=> minor teichoic acid (acetylgalactosamine glucose phosphate, n=30) + 30 UDP + 30 UMP  (cytosol)

9. teichuronic acid n=45 unlinked GalNAc-GlcA repeated (TEICH45)
   45 UDP-N-acetyl-D-galactosamine(2-) + 45 UDP-D-glucuronate <=> 45 H+ + teichuronic acid (GlcA + GalNac, 45 repeating unit) + 45 UDP + 45 UMP  (cytosol)
   Genes: IKC_RS08435 and IKC_RS08430 and unknown genes

10. phospho-N-acetylmuramoyl-pentapeptide-transferase (gamma-glutamate) (PAPPT2), EC 2.7.8.13
   UDP-N-acetylmuramoyl-L-alanyl-gamma-D-glutamyl-L-lysyl-D-alanyl-D-alanine + Undecaprenyl phosphate => Undecaprenyl-diphospho-N-acetylmuramoyl-L-alanyl-gamma-D-glutamyl-L-lysyl-D-alanyl-D-alanine + UMP  (cytosol)
   Genes: WP_000893060.1 or IKC_RS20730

11. UDP-N-acetylglucosamine-N-acetylmuramyl-(pentapeptide)pyrophosphoryl-undecaprenol N-acetylglucosamine transferase (UAGPT2), EC 2.4.1.227
   Undecaprenyl-diphospho-N-acetylmuramoyl-L-alanyl-gamma-D-glutamyl-L-lysyl-D-alanyl-D-alanine + UDP-N-acetyl-alpha-D-glucosamine(2-) => H+ + Undecaprenyl-diphospho-N-acetylmuramoyl-(N-acetylglucosamine)-L-alanyl-gamma-D-glutamyl-L-lysyl-D-alanyl-D-alanine + UDP  (cytosol)
   Genes: WP_000047564.1 or WP_025709060.1 or IKC_RS22785 or WP_016123381.1 or IKC_RS19910 or IKC_RS20715

12. glutamine synthetase (uaaGgla) (GLNSP2), EC 6.3.1.2
   ATP + Ammonium + Undecaprenyl-diphospho-N-acetylmuramoyl-(N-acetylglucosamine)-L-alanyl-gamma-D-glutamyl-L-lysyl-D-alanyl-D-alanine => ADP + H+ + phosphate + Undecaprenyl-diphospho-N-acetylmuramoyl-(N-acetylglucosamine)-L-alanyl-D-isoglutaminyl-L-lysyl-D-alanyl-D-alanine  (cytosol)
   Genes: IKC_RS19670

13. phospho-N-acetylmuramoyl-pentapeptide-transferase (meso-2,6-diaminopimelate) (PAPPT3), EC 2.7.8.13
   Undecaprenyl phosphate + UDP-N-acetylmuramoyl-L-alanyl-D-glutamyl-meso-2,6-diaminopimeloyl-D-alanyl-D-alanine => Undecaprenyl-diphospho-N-acetylmuramoyl-L-alanyl-D-glutamyl-meso-2,6-diaminopimeloyl-D-alanyl-D-alanine + UMP  (cytosol)
   Genes: WP_000893060.1 or IKC_RS20730

14. UDP-N-acetylglucosamine-N-acetylmuramyl-(pentapeptide)pyrophosphoryl-undecaprenol N-acetylglucosamine transferase (UAGPT3), EC 2.4.1.227
   UDP-N-acetyl-alpha-D-glucosamine(2-) + Undecaprenyl-diphospho-N-acetylmuramoyl-L-alanyl-D-glutamyl-meso-2,6-diaminopimeloyl-D-alanyl-D-alanine => H+ + Undecaprenyl-diphospho-N-acetylmuramoyl-(N-acetylglucosamine)-L-ala-D-glu-meso-2,6-diaminopimeloyl-D-ala-D-ala + UDP  (cytosol)
   Genes: IKC_RS22785 or WP_000047564.1 or WP_025709060.1 or WP_016123381.1 or IKC_RS20715 or IKC_RS19910

15. glutamine synthetase (uaagmda) (GLNSP3), EC 6.3.1.2
   ATP + Ammonium + Undecaprenyl-diphospho-N-acetylmuramoyl-(N-acetylglucosamine)-L-ala-D-glu-meso-2,6-diaminopimeloyl-D-ala-D-ala => ADP + H+ + phosphate + Undecaprenyl-diphospho-N-acetylmuramoyl-(N-acetylglucosamine)-L-alanyl-D-glutaminyl-meso-2,6-diaminopimeloyl-D-alanyl-D-alanine  (cytosol)
   Genes: IKC_RS19670

16. Peptidoglycan subunit synthesis (PEPGLY)
   Peptidoglycan polymer (n-1 subunits) + H+ + Undecaprenyl-diphospho-N-acetylmuramoyl-(N-acetylglucosamine)-L-ala-D-glu-meso-2,6-diaminopimeloyl-D-ala-D-ala => Peptidoglycan polymer (n subunits) + CO2 + Undecaprenyl diphosphate  (cytosol)
   Genes: IKC_RS29935 or IKC_RS08220 or IKC_RS05735 or IKC_RS07740

17. undecaprenyl-diphosphatase (UDCPDP), EC 3.6.1.27
   H2O + Undecaprenyl diphosphate => H+ + phosphate + Undecaprenyl phosphate  (cytosol)
   Genes: IKC_RS32835 or WP_001279957.1 or WP_000796256.1 or IKC_RS13675 or IKC_RS07375 or IKC_RS03715 or WP_001110124.1

18. Teichoic acid glucose substituted export (TECAGE)
   Peptidoglycan polymer (n-1 subunits) + Prenol-45n teichoic acid-glucose substituted <=> glycerol teichoic acid (n=45), linked, glucose substituted + Undecaprenyl phosphate  (cytosol)

19. Teichoic acid unsubstituted export (TECAUE)
   Peptidoglycan polymer (n-1 subunits) + Prenol-45n teichoic acid <=> glycerol teichoic acid (n=45), linked, unsubstituted + Undecaprenyl phosphate  (cytosol)

20. Polyglycerol-phosphate alpha-glucosyltransferase (PGPGT)
   Prenol-45n teichoic acid + 45 UDPglucose <=> 45 H+ + Prenol-45n teichoic acid-glucose substituted + 45 UDP  (cytosol)
   Genes: IKC_RS30160

21. Ethanolamine ammonia-lyase (ETHAAL), EC 4.3.1.7
   Ethanolamine => Acetaldehyde + Ammonium  (cytosol)
   Genes: WP_000625682.1 or IKC_RS00180

22. glucosamine-1-phosphate N-acetyltransferase (G1PACT), EC 2.3.1.157
   Acetyl-CoA + D-Glucosamine 1-phosphate => N-Acetyl-D-glucosamine 1-phosphate + CoA + H+  (cytosol)
   Genes: 1053242.3.64_5_4.peg

23. glutamine synthetase (uaaAgld) (GLNSP1), EC 6.3.1.2
   ATP + Ammonium + Undecaprenyl-diphospho-N-acetylmuramoyl-(N-acetylglucosamine)-L-alanyl-D-glutamyl-L-lysyl-D-alanyl-D-alanine => ADP + H+ + phosphate + Undecaprenyl-diphospho-N-acetylmuramoyl-(N-acetylglucosamine)-L-alanyl-D-glutaminyl-L-lysyl-D-alanyl-D-alanine  (cytosol)
   Genes: IKC_RS19670

24. Hexadecanoyl(palmitoyl)-glycerol-3-phosphate O-acyltransferase (HDG3PACT)
   Glycerol 3-phosphate + fa6coa,Iso-C16:0 CoA Isohexadecanoyl-CoA <=> 1-hexadecanoyl-sn-glycerol 3-phosphate + CoA  (cytosol)
   Genes: (WP_000610870.1 or WP_000258974.1) or (IKC_RS20430 and IKC_RS19180)

25. isoheptadecanoyl-UDP-glucosyltransferase (monoglucosyl) (IHDUDPMG)
   1,2-Diisoheptadecanoyl-sn-glycerol + UDPglucose <=> H+ + Monoglucosyl-1,2 diisoheptadecanoylglycerol + UDP  (cytosol)
   Genes: IKC_RS02500

26. isoheptadecanoyl-UDP-glucosyltransferase (diglucosyl) (IHDUDPG)
   Monoglucosyl-1,2 diisoheptadecanoylglycerol + UDPglucose <=> Diglucosyl-1,2 diisoheptadecanoylglycerol + H+ + UDP  (cytosol)
   Genes: IKC_RS02500

27. isoheptadecanoyl-lipoteichoic acid synthesis (n=24), linked, unsubstituted (TECA1SI17), EC 2.7.8.12
   24 CDPglycerol + Diglucosyl-1,2 diisoheptadecanoylglycerol <=> 24 CMP + 24 H+ + Isoheptadecanoyllipoteichoic acid (n=24), linked, unsubstituted  (cytosol)

28. Isoheptadecanoyl-lipoteichoic acid synthesis n=24 linked glucose substituted (TECA2SI17)
   Isoheptadecanoyllipoteichoic acid (n=24), linked, unsubstituted + 24 UDPglucose <=> 24 H+ + Isoheptadecanoyllipoteichoic acid (n=24), linked, glucose substituted + 24 UDP  (cytosol)
   Genes: IKC_RS30160

29. Isoheptadecanoyl-lipoteichoic acid synthesis n=24 unlinked D-alanine substituted (TECA3SI17)
   24 D-alanine + 24 ATP + Isoheptadecanoyllipoteichoic acid (n=24), linked, unsubstituted => 24 AMP + 24 H2O + Isoheptadecanoyllipoteichoic acid (n=24), linked, D-alanine substituted + 24 Diphosphate  (cytosol)
   Genes: IKC_RS07300 or IKC_RS14395

30. isoheptadecanoyl-lipoteichoic acid synthesis (n=24), linked, N-acetylglucosamine substituted (TECA5SI17), EC 2.7.8.-
   Isoheptadecanoyllipoteichoic acid (n=24), linked, unsubstituted + 24 UDP-N-acetyl-alpha-D-glucosamine(2-) <=> 24 H+ + Isoheptadecanoyllipoteichoic acid (n=24), linked, N-acetyl-D-glucosamine + 24 UDP  (cytosol)
   Genes: IKC_RS28670

31. isopentadecanoyl-UDP-glucosyltransferase (monoglucosyl) (IPDUDPMG)
   1,2-Diisopentadecanoyl-sn-glycerol + UDPglucose <=> H+ + Monoglucosyl-1,2 diisopentadecanoylglycerol + UDP  (cytosol)
   Genes: IKC_RS02500

32. isopentadecanoyl-UDP-glucosyltransferase (diglucosyl) (IPDUDPG)
   Monoglucosyl-1,2 diisopentadecanoylglycerol + UDPglucose <=> Diglucosyl-1,2 diisopentadecanoylglycerol + H+ + UDP  (cytosol)
   Genes: IKC_RS02500

33. isotetradecanoyl-UDP-glucosyltransferase (monoglucosyl) (ITDUDPMG)
   1,2-Diisotetradecanoyl-sn-glycerol + UDPglucose <=> H+ + Monoglucosyl-1,2 diisotetradecanoylglycerol + UDP  (cytosol)
   Genes: IKC_RS02500

34. isotetradecanoyl-UDP-glucosyltransferase (diglucosyl) (ITDUDPG)
   Monoglucosyl-1,2 diisotetradecanoylglycerol + UDPglucose <=> Diglucosyl-1,2 diisotetradecanoylglycerol + H+ + UDP  (cytosol)
   Genes: IKC_RS02500

35. isohexadecanoyl-UDP-glucosyltransferase (monoglucosyl) (IXDUDPMG)
   1,2-Diisohexadecanoyl-sn-glycerol + UDPglucose <=> H+ + Monoglucosyl-1,2 diisohexadecanoylglycerol + UDP  (cytosol)
   Genes: IKC_RS02500

36. isohexadecanoyl-UDP-glucosyltransferase (diglucosyl) (IXDUDPG)
   Monoglucosyl-1,2 diisohexadecanoylglycerol + UDPglucose <=> Diglucosyl-1,2 diisohexadecanoylglycerol + H+ + UDP  (cytosol)
   Genes: IKC_RS02500

37. Myristoyl-UDP-glucosyltransferase monoglucosyl (MUDPMGT)
   1,2-Diacyl-sn-glycerol (ditetradecanoyl, n-C14:0) + UDPglucose <=> H+ + Monoglucosyl-1,2 dimyristoylglycerol + UDP  (cytosol)
   Genes: IKC_RS02500

38. Myristoyl-UDP-glucosyltransferase diglucosyl (MUDPDGT)
   Monoglucosyl-1,2 dimyristoylglycerol + UDPglucose <=> Diglucosyl-1,2 dimyristoylglycerol + H+ + UDP  (cytosol)
   Genes: IKC_RS02500

39. phosphoglucosamine mutase (PGAMT), EC 5.4.2.10
   D-Glucosamine 1-phosphate <=> D-Glucosamine 6-phosphate  (cytosol)
   Genes: 1053242.3.170_3.peg

40. Palmitoyl-UDP-glucosyltransferase monoglucosyl (PUDPMGT)
   1,2-Diacyl-sn-glycerol (dihexadecanoyl, n-C16:0) + UDPglucose <=> H+ + Monoglucosyl-1,2 dipalmitoylglycerol + UDP  (cytosol)
   Genes: IKC_RS02500

41. Palmitoyl-UDP-glucosyltransferase diglucosyl (PUDPDGT)
   Monoglucosyl-1,2 dipalmitoylglycerol + UDPglucose <=> Diglucosyl-1,2 dipalmitoylglycerol + H+ + UDP  (cytosol)
   Genes: IKC_RS02500

42. Stearoyl-glycerol-3-phosphate O-acyltransferase (SGAT)
   Glycerol 3-phosphate + Stearoyl-CoA (n-C18:0CoA) => 1-octadecanoyl-sn-glycerol 3-phosphate + CoA  (cytosol)
   Genes: (WP_000258974.1 or WP_000610870.1) or (IKC_RS19180 and IKC_RS20430)

43. Stearoyl-UDP-glucosyltransferase monoglucosyl (SUDPMGT)
   1,2-Diacyl-sn-glycerol (dioctadecanoyl, n-C18:0) + UDPglucose => H+ + Monoglucosyl-1,2 distearoylglycerol + UDP  (cytosol)
   Genes: IKC_RS02500

44. Stearoyl-UDP-glucosyltransferase diglucosyl (SUDPDGT)
   Monoglucosyl-1,2 distearoylglycerol + UDPglucose => Diglucosyl-1,2 distearoylglycerol + H+ + UDP  (cytosol)
   Genes: IKC_RS02500

45. stearoyl-lipoteichoic acid synthesis (n=24), linked, unsubstituted (TECA1S180), EC 2.7.8.12
   24 CDPglycerol + Diglucosyl-1,2 distearoylglycerol <=> 24 CMP + 24 H+ + Stearoyllipoteichoic acid (n=24), linked, unsubstituted  (cytosol)

46. Stearoyl-lipoteichoic acsd synthesis n=24 linked glucose substituted (TECA2S180)
   Stearoyllipoteichoic acid (n=24), linked, unsubstituted + 24 UDPglucose <=> 24 H+ + Stearoyllipoteichoic acid (n=24), linked, glucose substituted + 24 UDP  (cytosol)
   Genes: IKC_RS30160

47. Stearoyl-lipoteichoic acid synthesis n=24 unlinked D-alanine substituted (TECA3S180)
   24 D-alanine + 24 ATP + Stearoyllipoteichoic acid (n=24), linked, unsubstituted => 24 AMP + 24 H2O + 24 Diphosphate + Stearoyllipoteichoic acid (n=24), linked, D-alanine substituted  (cytosol)
   Genes: IKC_RS07300 or IKC_RS14395

48. stearoyl-lipoteichoic acid synthesis (n=24), linked, N-acetylglucosamine substituted (TECA5S180), EC 2.7.8.-
   Stearoyllipoteichoic acid (n=24), linked, unsubstituted + 24 UDP-N-acetyl-alpha-D-glucosamine(2-) <=> 24 H+ + Stearoyllipoteichoic acid (n=24), linked, N-acetyl-D-glucosamine + 24 UDP  (cytosol)
   Genes: IKC_RS28670

49. Tetradecanoyl-CoA(myristoyl)-glycerol-3-phosphate O-acyltransferase (TDG3PACT)
   Glycerol 3-phosphate + Tetradecanoyl-CoA (n-C14:0CoA) <=> 1-tetradecanoyl-sn-glycerol 3-phosphate + CoA  (cytosol)
   Genes: (WP_000610870.1 or WP_000258974.1) or (IKC_RS19180 and IKC_RS20430)

50. DTDP-4-Dehydrorhamnose 3, 5-Epimerase (TDPDRE), EC 5.1.3.13
   dTDP-4-dehydro-6-deoxy-alpha-D-glucose(2-) => dTDP-4-dehydro-6-deoxy-L-mannose(2-)  (cytosol)
   Genes: IKC_RS06475 or WP_000869418.1

51. anteisoheptadecanoyl-lipoteichoic acid synthesis (n=24), linked, unsubstituted (TECA1SAI17), EC 2.7.8.12
   24 CDPglycerol + Diglucosyl-1,2 dianteisoheptadecanoylglycerol <=> Anteisoheptadecanoyllipoteichoic acid (n=24), linked, unsubstituted + 24 CMP + 24 H+  (cytosol)

52. Anteisoheptadecanoyl-lipoteichoic acid synthesis n=24 linked glucose substituted (TECA2SAI17)
   Anteisoheptadecanoyllipoteichoic acid (n=24), linked, unsubstituted + 24 UDPglucose <=> Anteisoheptadecanoyllipoteichoic acid (n=24), linked, glucose substituted + 24 H+ + 24 UDP  (cytosol)
   Genes: IKC_RS30160

53. Anteisoheptadecanoyl-lipoteichoic acid synthesis n=24 unlinked D-alanine substituted (TECA3SAI17)
   Anteisoheptadecanoyllipoteichoic acid (n=24), linked, unsubstituted + 24 D-alanine + 24 ATP => Anteisoheptadecanoyllipoteichoic acid (n=24), linked, D-alanine substituted + 24 AMP + 24 H2O + 24 Diphosphate  (cytosol)
   Genes: IKC_RS14395 or IKC_RS07300

54. anteisoheptadecanoyl-lipoteichoic acid synthesis (n=24), linked, N-acetylglucosamine substituted (TECA5SAI17), EC 2.7.8.-
   Anteisoheptadecanoyllipoteichoic acid (n=24), linked, unsubstituted + 24 UDP-N-acetyl-alpha-D-glucosamine(2-) <=> Anteisoheptadecanoyllipoteichoic acid (n=24), linked, N-acetyl-D-glucosamine + 24 H+ + 24 UDP  (cytosol)
   Genes: IKC_RS28670

55. Myristoyl-lipoteichoic acid synthesis n=24 linked glucose substituted (TECA2S140)
   Myristoyllipoteichoic acid (n=24), linked, unsubstituted + 24 UDPglucose <=> 24 H+ + Myristoyllipoteichoic acid (n=24), linked, glucose substituted + 24 UDP  (cytosol)
   Genes: IKC_RS30160

56. Palmitoyl-lipoteichoic acid synthesis n=24 linked glucose substituted (TECA2S160)
   Palmitoyllipoteichoic acid (n=24), linked, unsubstituted + 24 UDPglucose <=> 24 H+ + Palmitoyllipoteichoic acid (n=24), linked, glucose substituted + 24 UDP  (cytosol)
   Genes: IKC_RS30160

57. Anteisopentadecanoyl-lipoteichoic acid synthesis n=24 linked glucose substituted (TECA2SAI15)
   Anteisopentadecanoyllipoteichoic acid (n=24), linked, unsubstituted + 24 UDPglucose <=> Anteisopentadecanoyllipoteichoic acid (n=24), linked, glucose substituted + 24 H+ + 24 UDP  (cytosol)
   Genes: IKC_RS30160

58. Isotetradecanoyl-lipoteichoic acid synthesis n=24 linked glucose substituted (TECA2SI14)
   Isotetradecanoyllipoteichoic acid (n=24), linked, unsubstituted + 24 UDPglucose <=> 24 H+ + Isotetradecanoyllipoteichoic acid (n=24), linked, glucose substituted + 24 UDP  (cytosol)
   Genes: IKC_RS30160

59. Isopentadecanoyl-lipoteichoic acid synthesis n=24 linked glucose substituted (TECA2SI15)
   Isopentadecanoyllipoteichoic acid (n=24), linked, unsubstituted + 24 UDPglucose <=> 24 H+ + Isopentadecanoyllipoteichoic acid (n=24), linked, glucose substituted + 24 UDP  (cytosol)
   Genes: IKC_RS30160

60. Isohexadecanoyl-lipoteichoic acid synthesis n=24 linked glucose substituted (TECA2SI16)
   Isohexadecanoyllipoteichoic acid (n=24), linked, unsubstituted + 24 UDPglucose <=> 24 H+ + Isohexadecanoyllipoteichoic acid (n=24), linked, glucose substituted + 24 UDP  (cytosol)
   Genes: IKC_RS30160

61. Myristoyl-lipoteichoic acid synthesis n=24 unlinked D-alanine substituted (TECA3S140)
   24 D-alanine + 24 ATP + Myristoyllipoteichoic acid (n=24), linked, unsubstituted => 24 AMP + 24 H2O + Myristoyllipoteichoic acid (n=24), linked, D-alanine substituted + 24 Diphosphate  (cytosol)
   Genes: IKC_RS14395 or IKC_RS07300

62. Palmitoyl-lipoteichoic acid synthesis n=24 unlinked D-alanine substituted (TECA3S160)
   24 D-alanine + 24 ATP + Palmitoyllipoteichoic acid (n=24), linked, unsubstituted => 24 AMP + 24 H2O + Palmitoyllipoteichoic acid (n=24), linked, D-alanine substituted + 24 Diphosphate  (cytosol)
   Genes: IKC_RS07300 or IKC_RS14395

63. Anteisopentadecanoyl-lipoteichoic acid synthesis n=24 unlinked D-alanine substituted (TECA3SAI15)
   Anteisopentadecanoyllipoteichoic acid (n=24), linked, unsubstituted + 24 D-alanine + 24 ATP => Anteisopentadecanoyllipoteichoic acid (n=24), linked, D-alanine substituted + 24 AMP + 24 H2O + 24 Diphosphate  (cytosol)
   Genes: IKC_RS14395 or IKC_RS07300

64. Isotetradecanoyl-lipoteichoic acid synthesis n=24 unlinked D-alanine substituted (TECA3SI14)
   24 D-alanine + 24 ATP + Isotetradecanoyllipoteichoic acid (n=24), linked, unsubstituted => 24 AMP + 24 H2O + Isotetradecanoyllipoteichoic acid (n=24), linked, D-alanine substituted + 24 Diphosphate  (cytosol)
   Genes: IKC_RS14395 or IKC_RS07300

65. Isopentadecanoyl-lipoteichoic acid synthesis n=24 unlinked D-alanine substituted (TECA3SI15)
   24 D-alanine + 24 ATP + Isopentadecanoyllipoteichoic acid (n=24), linked, unsubstituted => 24 AMP + 24 H2O + Isopentadecanoyllipoteichoic acid (n=24), linked, D-alanine substituted + 24 Diphosphate  (cytosol)
   Genes: IKC_RS14395 or IKC_RS07300

66. Isohexadecanoyl-lipoteichoic acid synthesis n=24 unlinked D-alanine substituted (TECA3SI16)
   24 D-alanine + 24 ATP + Isohexadecanoyllipoteichoic acid (n=24), linked, unsubstituted => 24 AMP + 24 H2O + Isohexadecanoyllipoteichoic acid (n=24), linked, D-alanine substituted + 24 Diphosphate  (cytosol)
   Genes: IKC_RS07300 or IKC_RS14395

67. myristoyl-lipoteichoic acid synthesis (n=24), linked, N-acetylglucosamine substituted (TECA5S140), EC 2.7.8.-
   Myristoyllipoteichoic acid (n=24), linked, unsubstituted + 24 UDP-N-acetyl-alpha-D-glucosamine(2-) <=> 24 H+ + Myristoyllipoteichoic acid (n=24), linked, N-acetyl-D-glucosamine + 24 UDP  (cytosol)
   Genes: IKC_RS28670

68. palmitoyl-lipoteichoic acid synthesis (n=24), linked, N-acetylglucosamine substituted (TECA5S160), EC 2.7.8.-
   Palmitoyllipoteichoic acid (n=24), linked, unsubstituted + 24 UDP-N-acetyl-alpha-D-glucosamine(2-) <=> 24 H+ + Palmitoyllipoteichoic acid (n=24), linked, N-acetyl-D-glucosamine + 24 UDP  (cytosol)
   Genes: IKC_RS28670

69. anteisopentadecanoyl-lipoteichoic acid synthesis (n=24), linked, N-acetylglucosamine substituted (TECA5SAI15), EC 2.7.8.-
   Anteisopentadecanoyllipoteichoic acid (n=24), linked, unsubstituted + 24 UDP-N-acetyl-alpha-D-glucosamine(2-) <=> Anteisopentadecanoyllipoteichoic acid (n=24), linked, N-acetyl-D-glucosamine + 24 H+ + 24 UDP  (cytosol)
   Genes: IKC_RS28670

70. isotetradecanoyl-lipoteichoic acid synthesis (n=24), linked, N-acetylglucosamine substituted (TECA5SI14), EC 2.7.8.-
   Isotetradecanoyllipoteichoic acid (n=24), linked, unsubstituted + 24 UDP-N-acetyl-alpha-D-glucosamine(2-) <=> 24 H+ + Isotetradecanoyllipoteichoic acid (n=24), linked, N-acetyl-D-glucosamine + 24 UDP  (cytosol)
   Genes: IKC_RS28670

71. isopentadecanoyl-lipoteichoic acid synthesis (n=24), linked, N-acetylglucosamine substituted (TECA5SI15), EC 2.7.8.-
   Isopentadecanoyllipoteichoic acid (n=24), linked, unsubstituted + 24 UDP-N-acetyl-alpha-D-glucosamine(2-) <=> 24 H+ + Isopentadecanoyllipoteichoic acid (n=24), linked, N-acetyl-D-glucosamine + 24 UDP  (cytosol)
   Genes: IKC_RS28670

72. isohexadecanoyl-lipoteichoic acid synthesis (n=24), linked, N-acetylglucosamine substituted (TECA5SI16), EC 2.7.8.-
   Isohexadecanoyllipoteichoic acid (n=24), linked, unsubstituted + 24 UDP-N-acetyl-alpha-D-glucosamine(2-) <=> 24 H+ + Isohexadecanoyllipoteichoic acid (n=24), linked, N-acetyl-D-glucosamine + 24 UDP  (cytosol)
   Genes: IKC_RS28670

73. UDP-N-acetylenolpyruvoylglucosamine reductase (UAPGR), EC 1.1.1.158
   H+ + NADPH + UDP-N-acetyl-3-O-(1-carboxyvinyl)-D-glucosamine => NADP+ + UDP-N-acetylmuramate  (cytosol)
   Genes: IKC_RS08680 or IKC_RS20710 or IKC_RS28100 or WP_000946323.1 or WP_016123282.1

74. UDP-N-acetylmuramoyl-L-alanine synthetase (UAMAS), EC 6.3.2.8
   L-alanine + ATP + UDP-N-acetylmuramate => ADP + H+ + phosphate + UDP-N-acetylmuramoyl-L-alanine  (cytosol)
   Genes: IKC_RS25000 or WP_016123312.1

75. UDP-N-acetylmuramoyl-L-alanyl-D-glutamate synthetase (UAMAGS), EC 6.3.2.9
   ATP + D-Glutamate + UDP-N-acetylmuramoyl-L-alanine => ADP + H+ + phosphate + UDP-N-acetylmuramoyl-L-alanyl-D-glutamate  (cytosol)
   Genes: WP_000860116.1 or IKC_RS20725

76. UDP-N-acetylmuramoyl-L-alanyl-D-glutamate:L-lysine ligase (AMAGLL)
   ATP + L-lysine + UDP-N-acetylmuramoyl-L-alanyl-D-glutamate <=> ADP + H+ + phosphate + UDP-N-acetylmuramoyl-L-alanyl-alpha-D-glutamyl-L-lysine  (cytosol)
   Genes: IKC_RS22850 or WP_000366599.1 or WP_000642750.1

77. UDP-N-acetylmuramoyl-L-alanyl-D-glutamyl-meso-2,6-diaminopimelate synthetase (UAAGDS), EC 6.3.2.13
   meso-2,6-Diaminoheptanedioate + ATP + UDP-N-acetylmuramoyl-L-alanyl-D-glutamate => ADP + H+ + phosphate + UDP-N-acetylmuramoyl-L-alanyl-D-gamma-glutamyl-meso-2,6-diaminopimelate  (cytosol)
   Genes: IKC_RS20735

78. UDP-N-acetylmuramoyl-L-alanyl-D-glutamyl-meso-2,6-diaminopimeloyl-D-alanyl-D-alanine synthetase (UGMDDS), EC 6.3.2.15
   D-Alanyl-D-alanine + ATP + UDP-N-acetylmuramoyl-L-alanyl-D-gamma-glutamyl-meso-2,6-diaminopimelate => ADP + H+ + phosphate + UDP-N-acetylmuramoyl-L-alanyl-D-glutamyl-meso-2,6-diaminopimeloyl-D-alanyl-D-alanine  (cytosol)

79. Undecaprenyl diphosphate synthase (UDCPDPS), EC 2.5.1.31
   Farnesyl diphosphate + 8 Isopentenyl diphosphate => 8 Diphosphate + Undecaprenyl diphosphate  (cytosol)
   Genes: IKC_RS20280

80. URFGTT, EC 2.1.1.-
   2-Octaprenyl-6-methoxy-1,4-benzoquinone + S-Adenosyl-L-methionine => 2-Octaprenyl-3-methyl-6-methoxy-1,4-benzoquinone + S-Adenosyl-L-homocysteine + H+  (cytosol)
   Genes: 1053242.3.1828_13.peg or 1053242.3.2396_13.peg

Genes: IKC_RS28670, WP_016121973.1, IKC_RS04805, IKC_RS14395, IKC_RS07300, IKC_RS07305, WP_000807310.1, IKC_RS07315, IKC_RS07310, IKC_RS22850, WP_000366599.1, WP_000642750.1, WP_000893060.1, IKC_RS20730, WP_000625682.1, IKC_RS00180, 1053242.3.64_5_4.peg, IKC_RS19670, WP_000610870.1, WP_000258974.1, IKC_RS20430, IKC_RS19180, IKC_RS02500, IKC_RS29935, IKC_RS08220, IKC_RS05735, IKC_RS07740, 1053242.3.170_3.peg, IKC_RS30160, WP_000730995.1, IKC_RS06475, WP_000869418.1, IKC_RS08435, IKC_RS08430, IKC_RS20735, WP_000047564.1, WP_025709060.1, IKC_RS22785, WP_016123381.1, IKC_RS19910, IKC_RS20715, WP_000860116.1, IKC_RS20725, IKC_RS25000, WP_016123312.1, IKC_RS08680, IKC_RS20710, IKC_RS28100, WP_000946323.1, WP_016123282.1, IKC_RS32835, WP_001279957.1, WP_000796256.1, IKC_RS13675, IKC_RS07375, IKC_RS03715, WP_001110124.1, IKC_RS20280, 1053242.3.1828_13.peg, 1053242.3.2396_13.peg